Starch and sucrose metabolism in an organism or community that the file does not name
Subsystem of SRR9222439.asm1 (Gibbons-Lab/2021_microbiome_course_data), a genome-scale metabolic model of an organism or community that the file does not name. It holds 4 reactions and 1 gene.
The model file names no subsystems; reactions are grouped by the subsystem or pathway that their identifiers have in BiGG, VMH, KEGG or MetaCyc, so a group may be only a fragment of its pathway.

- Cellobiose + H2O <=> 2 D-Glucose in the cytosol. Beta-glucosidase (EC 3.2.1.21, 3.2.1.74), no gene assigned.
- H2O + Maltose 6'-phosphate <=> D-Glucose 6-phosphate + D-Glucose in the cytosol. Maltose 6  phosphate glucosidase (EC 3.2.1.122), no gene assigned.
- Maltose + Phosphate => Beta D Glucose 1 phosphate + D-Glucose in the cytosol. Maltose phosphorylase (EC 2.4.1.8), no gene assigned.
- Maltose + Phosphate => H2O + Maltose 6'-phosphate in the cytosol. MNXR86162, encoded by k141_56_186.